AGORA2 Staphylococcus aureus subsp aureus 65 1322: Glycerophospholipid metabolism (part 2 of 2)
Organism: Staphylococcus aureus subsp aureus 65 1322
160 reactions and 21 genes.

82. isotetradecanoyl-CDPdiacylglycerolsn-glycerol-3-phosphate 3-phosphatidyltransferase, EC 2.7.8.5
   CDP-1,2-diisotetradecanoylglycerol (12-methyl-tridecanoyl, iso-C14) + Glycerol 3-phosphate => CMP + proton + Phosphatidylglycerophosphate (12-methyltridecanoyl, iso-C14)  (cytosol)
   Genes: SABG_RS14695

83. isopentadecanoyl-glycerol-3-phosphate O-acyltransferase, EC 2.3.1.15
   Glycerol 3-phosphate + proton + fa3coa,Iso-C15:0 CoA Isopentadecanoyl-CoA => 1-isopentadecanoyl-sn-glycerol 3-phosphate (13-methyl-tetradecanoyl, iso-C15) + Coenzyme A  (cytosol)
   Genes: SABG_RS15065 and SABG_RS14420

84. isopentadecanoyl-1-acylglycerol-3-phosphate O-acyltransferase, EC 2.3.1.51
   1-isopentadecanoyl-sn-glycerol 3-phosphate (13-methyl-tetradecanoyl, iso-C15) + fa3coa,Iso-C15:0 CoA Isopentadecanoyl-CoA => Coenzyme A + proton + 1,2-diisopentadecanoyl-sn-glycerol 3-phosphate (13-methyl-tetradecanoyl, iso-C15)  (cytosol)
   Genes: SABG_RS17165

85. isopentadecanoyl-phosphatidate cytidylyltransferase, EC 2.7.7.41
   CTP + proton + 1,2-diisopentadecanoyl-sn-glycerol 3-phosphate (13-methyl-tetradecanoyl, iso-C15) => CDP-1,2-diisopentadecanoylglycerol (13-methyl-tetradecanoyl, iso-C15) + Diphosphate  (cytosol)
   Genes: SABG_RS14585

86. isopentadecanoyl-CDPdiacylglycerolsn-glycerol-3-phosphate 3-phosphatidyltransferase, EC 2.7.8.5
   CDP-1,2-diisopentadecanoylglycerol (13-methyl-tetradecanoyl, iso-C15) + Glycerol 3-phosphate => CMP + proton + Phosphatidylglycerophosphate (13-methyltetradecanoyl, iso-C15)  (cytosol)
   Genes: SABG_RS14695

87. isohexadecanoyl-glycerol-3-phosphate O-acyltransferase, EC 2.3.1.15
   Glycerol 3-phosphate + proton + fa6coa,Iso-C16:0 CoA Isohexadecanoyl-CoA => 1-isohexadecanoyl-sn-glycerol 3-phosphate (14-methyl-pentadecanoyl, iso-C16) + Coenzyme A  (cytosol)
   Genes: SABG_RS14420 and SABG_RS15065

88. isohexadecanoyl-1-acylglycerol-3-phosphate O-acyltransferase, EC 2.3.1.51
   1-isohexadecanoyl-sn-glycerol 3-phosphate (14-methyl-pentadecanoyl, iso-C16) + fa6coa,Iso-C16:0 CoA Isohexadecanoyl-CoA => Coenzyme A + proton + 1,2-diisohexadecanoyl-sn-glycerol 3-phosphate (14-methyl-pentadecanoyl, iso-C16)  (cytosol)
   Genes: SABG_RS17165

89. isohexadecanoyl-phosphatidate cytidylyltransferase, EC 2.7.7.41
   CTP + proton + 1,2-diisohexadecanoyl-sn-glycerol 3-phosphate (14-methyl-pentadecanoyl, iso-C16) => CDP-1,2-diisohexadecanoylglycerol (14-methyl-pentadecanoyl, iso-C16) + Diphosphate  (cytosol)
   Genes: SABG_RS14585

90. isohexadecanoyl-CDPdiacylglycerolsn-glycerol-3-phosphate 3-phosphatidyltransferase, EC 2.7.8.5
   CDP-1,2-diisohexadecanoylglycerol (14-methyl-pentadecanoyl, iso-C16) + Glycerol 3-phosphate => CMP + proton + Phosphatidylglycerophosphate (14-methylpentadecanoyl, iso-C16)  (cytosol)
   Genes: SABG_RS14695

91. isoheptadecanoyl-glycerol-3-phosphate O-acyltransferase, EC 2.3.1.15
   Glycerol 3-phosphate + fa11coa, Iso-C17:0 CoA Isoheptadecanoyl-CoA => 1-isoheptadecanoyl-sn-glycerol 3-phosphate (15-methyl-hexadecanoyl, iso-C17) + Coenzyme A  (cytosol)
   Genes: SABG_RS14420 and SABG_RS15065

92. isoheptadecanoyl-1-acylglycerol-3-phosphate O-acyltransferase, EC 2.3.1.51
   1-isoheptadecanoyl-sn-glycerol 3-phosphate (15-methyl-hexadecanoyl, iso-C17) + fa11coa, Iso-C17:0 CoA Isoheptadecanoyl-CoA => Coenzyme A + 1,2-diisoheptadecanoyl-sn-glycerol 3-phosphate (15-methyl-hexadecanoyl, iso-C17)  (cytosol)
   Genes: SABG_RS17165

93. isoheptadecanoyl-phosphatidate cytidylyltransferase, EC 2.7.7.41
   CTP + proton + 1,2-diisoheptadecanoyl-sn-glycerol 3-phosphate (15-methyl-hexadecanoyl, iso-C17) => CDP-1,2-diisoheptadecanoylglycerol (15-methyl-hexadecanoyl, iso-C17) + Diphosphate  (cytosol)
   Genes: SABG_RS14585

94. isoheptadecanoyl-CDPdiacylglycerolsn-glycerol-3-phosphate 3-phosphatidyltransferase, EC 2.7.8.5
   CDP-1,2-diisoheptadecanoylglycerol (15-methyl-hexadecanoyl, iso-C17) + Glycerol 3-phosphate => CMP + proton + Phosphatidylglycerophosphate (15-methyl-hexadecanoyl, iso-C17)  (cytosol)
   Genes: SABG_RS14695

95. isoheptadecanoyl-Phosphatidylglycerophosphate phosphohydrolase, EC 3.1.3.27
   Water + Phosphatidylglycerophosphate (15-methyl-hexadecanoyl, iso-C17) => Phosphatidylglycerol (15-methyl-hexadecanoyl, iso-C17) + hydrogenphosphate  (cytosol)

96. isoheptadecanoyl-CDPdiacylglycerol-serine O-phosphatidyltransferase, EC 2.7.8.8
   CDP-1,2-diisoheptadecanoylglycerol (15-methyl-hexadecanoyl, iso-C17) + L-serine => CMP + proton + Phosphatidylserine (15-methyl-hexadecanoyl, iso-C17)  (cytosol)

97. isoheptadecanoyl-phosphatidylserine decarboxylase, EC 4.1.1.65
   proton + Phosphatidylserine (15-methyl-hexadecanoyl, iso-C17) => Carbon dioxide + Phosphatidylethanolamine (15-methyl-hexadecanoyl, iso-C17)  (cytosol)

98. isoheptadecanoyl-phosphatidic acid phosphatase, EC 3.1.3.4
   Water + 1,2-diisoheptadecanoyl-sn-glycerol 3-phosphate (15-methyl-hexadecanoyl, iso-C17) => 1,2-Diisoheptadecanoyl-sn-glycerol + hydrogenphosphate  (cytosol)

99. isoheptadecanoyl-Diacylglycerol kinase, EC 2.7.1.107
   1,2-Diisoheptadecanoyl-sn-glycerol + ATP => ADP + proton + 1,2-diisoheptadecanoyl-sn-glycerol 3-phosphate (15-methyl-hexadecanoyl, iso-C17)  (cytosol)
   Genes: SABG_RS16415

100. glycerol-3-phosphate cytidylyltransferase, EC 2.7.7.39
   CTP + Glycerol 3-phosphate + proton => CDPglycerol + Diphosphate  (cytosol)
   Genes: SABG_RS11875

101. Glycerol-3-Phosphate Dehydrogenase (NAD), EC 1.1.1.94
   Glycerol 3-phosphate + Nicotinamide adenine dinucleotide <=> Dihydroxyacetone phosphate + proton + Nicotinamide adenine dinucleotide - reduced  (cytosol)
   Genes: SABG_RS15650

102. Alkaline Phosphatase, EC 3.1.3.1
   Dihydroxyacetone phosphate + Water => glycerone + hydrogenphosphate  (cytosol)
   Genes: SABG_RS08710

103. glycerol-3-phosphate dehydrogenase (NADP), EC 1.1.1.94
   Glycerol 3-phosphate + Nicotinamide adenine dinucleotide phosphate => Dihydroxyacetone phosphate + proton + Nicotinamide adenine dinucleotide phosphate - reduced  (cytosol)
   Genes: SABG_RS15650

104. glycerol-3-phosphate dehydrogenase (ubiquinone-8), EC 1.1.99.5
   Glycerol 3-phosphate + Ubiquinone-8 => Dihydroxyacetone phosphate + Ubiquinol-8  (cytosol)
   Genes: SABG_RS14780

105. glycerol-3-phosphate dehydrogenase (menaquinone-8), EC 1.1.99.5
   Glycerol 3-phosphate + Menaquinone 8 => Dihydroxyacetone phosphate + Menaquinol 8  (cytosol)
   Genes: SABG_RS14780

106. glycerol-3-phosphate dehydrogenase (demethylmenaquinone-8), EC 1.1.99.5
   2-Demethylmenaquinone 8 + Glycerol 3-phosphate => 2-Demethylmenaquinol 8 + Dihydroxyacetone phosphate  (cytosol)
   Genes: SABG_RS14780

107. glycerol 3 phosphate dehydrogenase FAD irreversible
   Flavin adenine dinucleotide oxidized + Glycerol 3-phosphate => Dihydroxyacetone phosphate + Flavin adenine dinucleotide reduced  (cytosol)
   Genes: SABG_RS14780

108. Phosphatidylserine syntase (n-C18:0), EC 2.7.8.8
   CDP-1,2-dioctadecanoylglycerol + L-serine => CMP + proton + phosphatidylserine (dioctadecanoyl, n-C18:0)  (cytosol)

109. Phosphatidylserine decarboxylase (n-C18:0), EC 4.1.1.65
   proton + phosphatidylserine (dioctadecanoyl, n-C18:0) => Carbon dioxide + phosphatidylethanolamine (dioctadecanoyl, n-C18:0)  (cytosol)

110. anteisopentadecanoyl-UDP-glucosyltransferase (monoglucosyl)
   1,2-Dianteisopentadecanoyl-sn-glycerol + UDPglucose <=> proton + Monoglucosyl-1,2 dianteisopentadecanoylglycerol + UDP  (cytosol)
   Genes: SABG_RS13390

111. anteisopentadecanoyl-UDP-glucosyltransferase (diglucosyl)
   Monoglucosyl-1,2 dianteisopentadecanoylglycerol + UDPglucose <=> Diglucosyl-1,2 dianteisopentadecanoylglycerol + proton + UDP  (cytosol)
   Genes: SABG_RS13390

112. 6-carboxyhexanoate-CoA ligase, EC 6.2.1.14
   ATP + Coenzyme A + Pimelate => AMP + Pimeloyl-CoA + Diphosphate  (cytosol)

113. diacylglycerol kinase (n-C12:0), EC 2.7.1.107
   1,2-Diacyl-sn-glycerol (didodecanoyl, n-C12:0) + ATP => ADP + proton + 1,2-didodecanoyl-sn-glycerol 3-phosphate  (cytosol)
   Genes: SABG_RS16415

114. diacylglycerol kinase (n-C14:0), EC 2.7.1.107
   1,2-Diacyl-sn-glycerol (ditetradecanoyl, n-C14:0) + ATP => ADP + proton + 1,2-ditetradecanoyl-sn-glycerol 3-phosphate  (cytosol)
   Genes: SABG_RS16415

115. diacylglycerol kinase (n-C14:1), EC 2.7.1.107
   1,2-Diacyl-sn-glycerol (ditetradec-7-enoyl, n-C14:1) + ATP => ADP + proton + 1,2-ditetradec-7-enoyl-sn-glycerol 3-phosphate  (cytosol)
   Genes: SABG_RS16415

116. diacylglycerol kinase (n-C16:0), EC 2.7.1.107
   1,2-Diacyl-sn-glycerol (dihexadecanoyl, n-C16:0) + ATP => ADP + proton + 1,2-dihexadecanoyl-sn-glycerol 3-phosphate  (cytosol)
   Genes: SABG_RS16415

117. diacylglycerol kinase (n-C16:1), EC 2.7.1.107
   1,2-Diacyl-sn-glycerol (dihexadec-9-enoyl, n-C16:1) + ATP => ADP + proton + 1,2-dihexadec-9-enoyl-sn-glycerol 3-phosphate  (cytosol)
   Genes: SABG_RS16415

118. diacylglycerol kinase (n-C18:1), EC 2.7.1.107
   1,2-Diacyl-sn-glycerol (dioctadec-11-enoyl, n-C18:1) + ATP => ADP + proton + 1,2-dioctadec-11-enoyl-sn-glycerol 3-phosphate  (cytosol)
   Genes: SABG_RS16415

119. Glycerophosphodiester Phosphodiesterase (Glycerophosphocholine), EC 3.1.4.2, 3.1.4.46
   sn-Glycero-3-phosphocholine + Water => Choline + Glycerol 3-phosphate + proton  (cytosol)
   Genes: (SABG_RS13895 or SABG_RS17135) or (SABG_RS13100 or SABG_RS09945)

120. anteisopentadecanoyl-Diacylglycerol kinase, EC 2.7.1.107
   1,2-Dianteisopentadecanoyl-sn-glycerol + ATP => ADP + proton + 1,2-dianteisopentadecanoyl-sn-glycerol 3-phosphate (12-methyl-tetradecanoyl, anteiso-C15)  (cytosol)
   Genes: SABG_RS16415

121. isohexadecanoyl-Diacylglycerol kinase, EC 2.7.1.107
   1,2-Diisohexadecanoyl-sn-glycerol + ATP => ADP + proton + 1,2-diisohexadecanoyl-sn-glycerol 3-phosphate (14-methyl-pentadecanoyl, iso-C16)  (cytosol)
   Genes: SABG_RS16415

122. isopentadecanoyl-Diacylglycerol kinase, EC 2.7.1.107
   1,2-Diisopentadecanoyl-sn-glycerol + ATP => ADP + proton + 1,2-diisopentadecanoyl-sn-glycerol 3-phosphate (13-methyl-tetradecanoyl, iso-C15)  (cytosol)
   Genes: SABG_RS16415

123. isotetradecanoyl-Diacylglycerol kinase, EC 2.7.1.107
   1,2-Diisotetradecanoyl-sn-glycerol + ATP => ADP + proton + 1,2-diisotetradecanoyl-sn-glycerol 3-phosphate (12-methyl-tridecanoyl, iso-C14)  (cytosol)
   Genes: SABG_RS16415

124. Lysophospholipase L1 (2-acylglycerophosphoethanolamine, n-C12:0), EC 3.1.1.5
   1-Acyl-sn-glycero-3-phosphoethanolamine (n-C12:0) + Water => laurate + sn-Glycero-3-phosphoethanolamine + proton  (cytosol)
   Genes: SABG_RS17340 or SABG_RS14785

125. Glycerophosphodiester phosphodiesterase (Glycerophosphoethanolamine), EC 3.1.4.46
   sn-Glycero-3-phosphoethanolamine + Water => Ethanolamine + Glycerol 3-phosphate + proton  (cytosol)
   Genes: (SABG_RS17135 or SABG_RS13895) or (SABG_RS09945 or SABG_RS13100)

126. Lysophospholipase L1 (2-acylglycerophosphoethanolamine, n-C14:0), EC 3.1.1.5
   1-Acyl-sn-glycero-3-phosphoethanolamine (n-C14:0) + Water => sn-Glycero-3-phosphoethanolamine + proton + tetradecanoate (n-C14:0)  (cytosol)
   Genes: SABG_RS17340 or SABG_RS14785

127. Lysophospholipase L1 (2-acylglycerophosphoethanolamine, n-C14:1), EC 3.1.1.5
   1-Acyl-sn-glycero-3-phosphoethanolamine (n-C14:1) + Water => sn-Glycero-3-phosphoethanolamine + proton + tetradecenoate (n-C14:1)  (cytosol)
   Genes: SABG_RS14785 or SABG_RS17340

128. Lysophospholipase L1 (2-acylglycerophosphoethanolamine, n-C16:0), EC 3.1.1.5
   1-Acyl-sn-glycero-3-phosphoethanolamine (n-C16:0) + Water => sn-Glycero-3-phosphoethanolamine + proton + Hexadecanoate (n-C16:0)  (cytosol)
   Genes: SABG_RS14785 or SABG_RS17340

129. Lysophospholipase L1 (2-acylglycerophosphoethanolamine, n-C16:1), EC 3.1.1.5
   1-Acyl-sn-glycero-3-phosphoethanolamine (n-C16:1) + Water => sn-Glycero-3-phosphoethanolamine + proton + Hexadecenoate (n-C16:1)  (cytosol)
   Genes: SABG_RS17340 or SABG_RS14785

130. Lysophospholipase L1 (2-acylglycerophosphoethanolamine, n-C18:0), EC 3.1.1.5
   1-Acyl-sn-glycero-3-phosphoethanolamine (n-C18:0) + Water => sn-Glycero-3-phosphoethanolamine + proton + octadecanoate (n-C18:0)  (cytosol)
   Genes: SABG_RS14785 or SABG_RS17340

131. Lysophospholipase L1 (2-acylglycerophosphoethanolamine, n-C18:1), EC 3.1.1.5
   1-Acyl-sn-glycero-3-phosphoethanolamine (n-C18:1) + Water => sn-Glycero-3-phosphoethanolamine + proton + octadecenoate (n-C18:1)  (cytosol)
   Genes: SABG_RS17340 or SABG_RS14785

132. Lysophospholipase L1 (2-acylglycerophosphoglycerol, n-C12:0), EC 3.1.1.5
   1-Acyl-sn-glycero-3-phosphoglycerol (n-C12:0) + Water => laurate + Glycerophosphoglycerol + proton  (cytosol)
   Genes: SABG_RS14785 or SABG_RS17340

133. Glycerophosphodiester phosphodiesterase (Glycerophosphoglycerol), EC 3.1.4.46
   Glycerophosphoglycerol + Water => Glycerol 3-phosphate + Glycerol + proton  (cytosol)
   Genes: (SABG_RS13895 or SABG_RS17135) or (SABG_RS09945 or SABG_RS13100)

134. Lysophospholipase L1 (2-acylglycerophosphoglycerol, n-C14:0), EC 3.1.1.5
   1-Acyl-sn-glycero-3-phosphoglycerol (n-C14:0) + Water => Glycerophosphoglycerol + proton + tetradecanoate (n-C14:0)  (cytosol)
   Genes: SABG_RS17340 or SABG_RS14785

135. Lysophospholipase L1 (2-acylglycerophosphoglycerol, n-C14:1), EC 3.1.1.5
   1-Acyl-sn-glycero-3-phosphoglycerol (n-C14:1) + Water => Glycerophosphoglycerol + proton + tetradecenoate (n-C14:1)  (cytosol)
   Genes: SABG_RS17340 or SABG_RS14785

136. Lysophospholipase L1 (2-acylglycerophosphoglycerol, n-C16:0), EC 3.1.1.5
   1-Acyl-sn-glycero-3-phosphoglycerol (n-C16:0) + Water => Glycerophosphoglycerol + proton + Hexadecanoate (n-C16:0)  (cytosol)
   Genes: SABG_RS17340 or SABG_RS14785

137. Lysophospholipase L1 (2-acylglycerophosphoglycerol, n-C16:1), EC 3.1.1.5
   1-Acyl-sn-glycero-3-phosphoglycerol (n-C16:1) + Water => Glycerophosphoglycerol + proton + Hexadecenoate (n-C16:1)  (cytosol)
   Genes: SABG_RS17340 or SABG_RS14785

138. Lysophospholipase L1 (2-acylglycerophosphoglycerol, n-C18:0), EC 3.1.1.5
   1-Acyl-sn-glycero-3-phosphoglycerol (n-C18:0) + Water => Glycerophosphoglycerol + proton + octadecanoate (n-C18:0)  (cytosol)
   Genes: SABG_RS14785 or SABG_RS17340

139. Lysophospholipase L1 (2-acylglycerophosphoglycerol, n-C18:1), EC 3.1.1.5
   1-Acyl-sn-glycero-3-phosphoglycerol (n-C18:1) + Water => Glycerophosphoglycerol + proton + octadecenoate (n-C18:1)  (cytosol)
   Genes: SABG_RS17340 or SABG_RS14785

140. Lysophospholipase L2 (2-acylglycerophosphotidate, n-C12:0), EC 3.1.1.5
   2-dodecanoyl-sn-glycerol 3-phosphate + Water => laurate + Glycerol 3-phosphate + 2 proton  (cytosol)
   Genes: SABG_RS14785 or SABG_RS17340

141. Lysophospholipase L2 (2-acylglycerophosphotidate, n-C14:0), EC 3.1.1.5
   2-tetradecanoyl-sn-glycerol 3-phosphate + Water => Glycerol 3-phosphate + 2 proton + tetradecanoate (n-C14:0)  (cytosol)
   Genes: SABG_RS14785 or SABG_RS17340

142. Lysophospholipase L2 (2-acylglycerophosphotidate, n-C14:1), EC 3.1.1.5
   2-tetradec-7-enoyl-sn-glycerol 3-phosphate + Water => Glycerol 3-phosphate + 2 proton + tetradecenoate (n-C14:1)  (cytosol)
   Genes: SABG_RS17340 or SABG_RS14785

143. Lysophospholipase L2 (2-acylglycerophosphotidate, n-C16:0), EC 3.1.1.5
   2-hexadecanoyl-sn-glycerol 3-phosphate + Water => Glycerol 3-phosphate + 2 proton + Hexadecanoate (n-C16:0)  (cytosol)
   Genes: SABG_RS17340 or SABG_RS14785

144. Lysophospholipase L2 (2-acylglycerophosphotidate, n-C16:1), EC 3.1.1.5
   2-hexadec-9-enoyl-sn-glycerol 3-phosphate + Water => Glycerol 3-phosphate + 2 proton + Hexadecenoate (n-C16:1)  (cytosol)
   Genes: SABG_RS14785 or SABG_RS17340

145. Lysophospholipase L2 (2-acylglycerophosphotidate, n-C18:0), EC 3.1.1.5
   2-octadecanoyl-sn-glycerol 3-phosphate + Water => Glycerol 3-phosphate + 2 proton + octadecanoate (n-C18:0)  (cytosol)
   Genes: SABG_RS17340 or SABG_RS14785

146. Lysophospholipase L2 (2-acylglycerophosphotidate, n-C18:1), EC 3.1.1.5
   2-octadec-11-enoyl-sn-glycerol 3-phosphate + Water => Glycerol 3-phosphate + 2 proton + octadecenoate (n-C18:1)  (cytosol)
   Genes: SABG_RS14785 or SABG_RS17340

147. Lysophospholipase L2 (2-acylglycerophosphoethanolamine, n-C12:0), EC 3.1.1.5
   2-Acyl-sn-glycero-3-phosphoethanolamine (n-C12:0) + Water => laurate + sn-Glycero-3-phosphoethanolamine + proton  (cytosol)
   Genes: SABG_RS14785 or SABG_RS17340

148. Lysophospholipase L2 (2-acylglycerophosphoethanolamine, n-C14:0), EC 3.1.1.5
   2-Acyl-sn-glycero-3-phosphoethanolamine (n-C14:0) + Water => sn-Glycero-3-phosphoethanolamine + proton + tetradecanoate (n-C14:0)  (cytosol)
   Genes: SABG_RS14785 or SABG_RS17340

149. Lysophospholipase L2 (2-acylglycerophosphoethanolamine, n-C14:1), EC 3.1.1.5
   2-Acyl-sn-glycero-3-phosphoethanolamine (n-C14:1) + Water => sn-Glycero-3-phosphoethanolamine + proton + tetradecenoate (n-C14:1)  (cytosol)
   Genes: SABG_RS14785 or SABG_RS17340

150. Lysophospholipase L2 (2-acylglycerophosphoethanolamine, n-C16:0), EC 3.1.1.5
   2-Acyl-sn-glycero-3-phosphoethanolamine (n-C16:0) + Water => sn-Glycero-3-phosphoethanolamine + proton + Hexadecanoate (n-C16:0)  (cytosol)
   Genes: SABG_RS14785 or SABG_RS17340

151. Lysophospholipase L2 (2-acylglycerophosphoethanolamine, n-C16:1), EC 3.1.1.5
   2-Acyl-sn-glycero-3-phosphoethanolamine (n-C16:1) + Water => sn-Glycero-3-phosphoethanolamine + proton + Hexadecenoate (n-C16:1)  (cytosol)
   Genes: SABG_RS14785 or SABG_RS17340

152. Lysophospholipase L2 (2-acylglycerophosphoethanolamine, n-C18:0), EC 3.1.1.5
   2-Acyl-sn-glycero-3-phosphoethanolamine (n-C18:0) + Water => sn-Glycero-3-phosphoethanolamine + proton + octadecanoate (n-C18:0)  (cytosol)
   Genes: SABG_RS14785 or SABG_RS17340

153. Lysophospholipase L2 (2-acylglycerophosphoethanolamine, n-C18:1), EC 3.1.1.5
   2-Acyl-sn-glycero-3-phosphoethanolamine (n-C18:1) + Water => sn-Glycero-3-phosphoethanolamine + proton + octadecenoate (n-C18:1)  (cytosol)
   Genes: SABG_RS14785 or SABG_RS17340

154. Lysophospholipase L2 (2-acylglycerophosphoglycerol, n-C12:0), EC 3.1.1.5
   2-Acyl-sn-glycero-3-phosphoglycerol (n-C12:0) + Water => laurate + Glycerophosphoglycerol + proton  (cytosol)
   Genes: SABG_RS17340 or SABG_RS14785

155. Lysophospholipase L2 (2-acylglycerophosphoglycerol, n-C14:0), EC 3.1.1.5
   2-Acyl-sn-glycero-3-phosphoglycerol (n-C14:0) + Water => Glycerophosphoglycerol + proton + tetradecanoate (n-C14:0)  (cytosol)
   Genes: SABG_RS17340 or SABG_RS14785

156. Lysophospholipase L2 (2-acylglycerophosphoglycerol, n-C14:1), EC 3.1.1.5
   2-Acyl-sn-glycero-3-phosphoglycerol (n-C14:1) + Water => Glycerophosphoglycerol + proton + tetradecenoate (n-C14:1)  (cytosol)
   Genes: SABG_RS14785 or SABG_RS17340

157. Lysophospholipase L2 (2-acylglycerophosphoglycerol, n-C16:0), EC 3.1.1.5
   2-Acyl-sn-glycero-3-phosphoglycerol (n-C16:0) + Water => Glycerophosphoglycerol + proton + Hexadecanoate (n-C16:0)  (cytosol)
   Genes: SABG_RS17340 or SABG_RS14785

158. Lysophospholipase L2 (2-acylglycerophosphoglycerol, n-C16:1), EC 3.1.1.5
   2-Acyl-sn-glycero-3-phosphoglycerol (n-C16:1) + Water => Glycerophosphoglycerol + proton + Hexadecenoate (n-C16:1)  (cytosol)
   Genes: SABG_RS14785 or SABG_RS17340

159. Lysophospholipase L2 (2-acylglycerophosphoglycerol, n-C18:0), EC 3.1.1.5
   2-Acyl-sn-glycero-3-phosphoglycerol (n-C18:0) + Water => Glycerophosphoglycerol + proton + octadecanoate (n-C18:0)  (cytosol)
   Genes: SABG_RS14785 or SABG_RS17340

160. Lysophospholipase L2 (2-acylglycerophosphoglycerol, n-C18:1), EC 3.1.1.5
   2-Acyl-sn-glycero-3-phosphoglycerol (n-C18:1) + Water => Glycerophosphoglycerol + proton + octadecenoate (n-C18:1)  (cytosol)
   Genes: SABG_RS17340 or SABG_RS14785